EC 2.7.1.B20 broad specificity nucleoside kinase in an organism or community that the file does not name
Subsystem of purine metabolism (elixir2026-project22/automatic_layout_following_our_rules), a genome-scale metabolic model of an organism or community that the file does not name. It holds 4 reactions.

1. BS353783, EC 2.7.1.113, 2.7.1.145, 2.7.1.21, 2.7.1.73, 2.7.1.76
   ATP + guanosine <=> GMP + ADP  (default)

2. BR47760, EC 2.7.1.145, 2.7.1.20, 2.7.1.74, 2.7.1.76
   ATP + adenosine <=> ADP + AMP  (default)

3. BR47800, EC 2.7.1.145, 2.7.1.20, 2.7.1.73, 2.7.1.76, 2.7.1.77
   ATP + Inosine <=> IMP + ADP  (default)

4. BR47802, EC 2.7.1.113, 2.7.1.145, 2.7.1.20, 2.7.1.21, 2.7.1.74, 2.7.1.76
   2'-deoxyadenosine + ATP <=> dAMP + ADP  (default)